A KEGG organism pathway
Organism: Wolbachia endosymbiont of Drosophila simulans wNo (Prokaryotes > Bacteria > Alphaproteobacteria > Wolbachia)
Projected from a reference pathway through KEGG orthologs, so not all of it need apply to this organism.

## Genes
- dnaQ (wNo_06440): DNA polymerase III, epsilon subunit [K02342; EC 2.7.7.7]
- wNo_11000: Putative exonuclease family domain protein [K02342; EC 2.7.7.7]
- dnaE (wNo_03500): DNA polymerase III, alpha subunit [K02337; EC 2.7.7.7]
- dnaX (wNo_05880): DNA polymerase III, gamma/tau subunit [K02343; EC 2.7.7.7]
- wNo_09410: Putative DNA polymerase III, delta' subunit [K02341; EC 2.7.7.7]
- wNo_09860: Putative DNA polymerase III, delta subunit [K02340; EC 2.7.7.7]
- dnaN (wNo_05930): DNA polymerase III, beta subunit [K02338; EC 2.7.7.7]
- wNo_09450: Replicative DNA helicase [K02314; EC 5.6.2.3]
- dnaG (wNo_09750): DNA primase [K02316; EC 2.7.7.101]
- ssb (wNo_04730): Single-stranded DNA-binding protein [K03111]
- rnhA (wNo_00420): Ribonuclease H 1 [K03469; EC 3.1.26.4]
- rnhB (wNo_05450): Ribonuclease HII [K03470; EC 3.1.26.4]
- ligA (wNo_10370): DNA ligase [K01972; EC 6.5.1.2]

This pathway is DNA replication - Wolbachia endosymbiont of Drosophila simulans wNo.
KEGG pathway wed03030
Class: Genetic Information Processing > Replication and repair

A complex network of interacting proteins and enzymes is required for DNA replication. Generally, DNA replication follows a multistep enzymatic pathway. At the DNA replication fork, a DNA helicase (DnaB or MCM complex) precedes the DNA synthetic machinery and unwinds the duplex parental DNA in cooperation with the SSB or RPA. On the leading strand, replication occurs continuously in a 5 to 3 direction, whereas on the lagging strand, DNA replication occurs discontinuously by synthesis and joining of short Okazaki fragments. In prokaryotes, the leading strand replication apparatus consists of a DNA polymerase (pol III core), a sliding clamp (beta), and a clamp loader (gamma delta complex). The DNA primase (DnaG) is needed to form RNA primers. Normally, during replication of the lagging-strand DNA template, an RNA primer is removed either by an RNase H or by the 5 to 3 exonuclease activity of DNA pol I, and the DNA ligase joins the Okazaki fragments. In eukaryotes, three DNA polymerases (alpha, delta, and epsilon) have been identified. DNA primase forms a permanent complex with DNA polymerase alpha. PCNA and RFC function as a clamp and a clamp loader. FEN 1 and RNase H1 remove the RNA from the Okazaki fragments and DNA ligase I joins the DNA.
